One subsystem of DS_GAPFILLED (AmDeep/Metabolic-Modelling-Project), a genome-scale metabolic model of an organism or community that the file does not name: 9 reactions.
The model file names no subsystems; reactions are grouped by the subsystem or pathway that their identifiers have in BiGG, VMH, KEGG or MetaCyc, so a group may be only a fragment of its pathway.

- ATP + Dephospho-CoA => ADP + CoA + H+ in the compartment x0. ATP:dephospho-CoA 3'-phosphotransferase (EC 2.7.1.24), no gene assigned.
- H2O + 3-Methyl-2-oxobutanoate + 5-10-Methylenetetrahydrofolate <=> Tetrahydrofolate + 2-Dehydropantoate in the cytosol. 5,10-Methylenetetrahydrofolate:3-methyl-2-oxobutanoate hydroxymethyltransferase (EC 2.1.2.11), no gene assigned.
- NADP + Pantoate <=> NADPH + H+ + 2-Dehydropantoate in the cytosol. (R)-Pantoate:NADP+ 2-oxidoreductase (EC 1.1.1.169), no gene assigned.
- H2O + 3-Methyl-2-oxobutanoate + 5-10-Methylenetetrahydrofolate <=> Tetrahydrofolate + 2-Dehydropantoate in the m0. 5,10-Methylenetetrahydrofolate:3-methyl-2-oxobutanoate hydroxymethyltransferase_m0 (EC 2.1.2.11), no gene assigned.
- ATP + PAN => ADP + H+ + 4-phosphopantothenate in the cytosol. ATP:pantothenate 4'-phosphotransferase (EC 2.7.1.33), no gene assigned.
- CTP + L-Cysteine + 4-phosphopantothenate => PPi + CMP + 2 H+ + (R)-4'-Phosphopantothenoyl-L-cysteine in the cytosol. (R)-4'-Phosphopantothenate:L-cysteine ligase (EC 6.3.2.5), no gene assigned.
- H+ + (R)-4'-Phosphopantothenoyl-L-cysteine => CO2 + Phosphopantetheine in the cytosol. N-[(R)-4'-Phosphopantothenoyl]-L-cysteine carboxy-lyase (EC 4.1.1.36), no gene assigned.
- ATP + Phosphopantetheine <=> PPi + Dephospho-CoA in the cytosol. ATP:pantetheine-4'-phosphate adenylyltransferase (EC 2.7.7.3), no gene assigned.
- ATP + Dephospho-CoA => ADP + CoA + H+ in the cytosol. ATP:dephospho-CoA 3'-phosphotransferase (EC 2.7.1.24), no gene assigned.

Subsystem: Pantothenate and CoA biosynthesis